One subsystem of 1262880.0 (lanl/friendlyNets), a genome-scale metabolic model of Eubacterium sp. CAG:156: 4 reactions and 4 genes.
The model file names no subsystems; reactions are grouped by the subsystem or pathway that their identifiers have in BiGG, VMH, KEGG or MetaCyc, so a group may be only a fragment of its pathway.

1. rxn02527, EC 1.1.1.-
   Butanal + NADH + H+ <-> n-Butanol + NAD  (cytosol)
   Genes: CDA28419.1

2. Acetoacetate:CoA ligase (AMP-forming), EC 6.2.1.16
   Acetoacetate + ATP + CoA -> PPi + AMP + H+ + Acetoacetyl-CoA  (cytosol)
   Genes: CDA29779.1

3. butanoyl-CoA:phosphate butanoyltransferase, EC 2.3.1.19
   Phosphate + Butyryl-CoA <-> Butanoylphosphate + CoA  (cytosol)
   Genes: CDA28785.1

4. ATP:butanoate 1-phosphotransferase, EC 2.7.2.7
   Butyrate + ATP <-> ADP + Butanoylphosphate  (cytosol)
   Genes: CDA28786.1

Subsystem: Butanoate metabolism